Gut microbiome atlas model msp_0584: Reactions with no subsystem (part 3 of 3)
Organism: Eggerthella sp. CAG:298 (metagenomic species pangenome msp_0584)
450 reactions.

- H2O + two disacharide linked murein units, pentapeptide crosslinked tetrapeptide (A2pm->D-ala) (middle of chain) <=> two linked disacharide pentapeptide and tetrapeptide murein units (uncrosslinked, middle of chain) in the cytosol. murein D,D-endopeptidase (murein5px4p) (periplasm), no gene assigned.
- H2O + 5'-Ribonucleotide => Phosphate + H+ + Ribonucleoside in the cytosol. 5'-ribonucleotide phosphohydrolase (EC 3.1.3.5), no gene assigned.
- H2O2 + 2 Cl- + 2 RH <=> 2 H2O + 2 RCl in the cytosol. Chloride:hydrogen-peroxide oxidoreductase (EC 1.11.1.10), no gene assigned.
- NADH + H+ + Ketone => NAD + Secondary alcohol in the cytosol. Secondary_alcohol:NAD+ oxidoreductase (EC 1.1.1.1), no gene assigned.
- H2O + Phosphate monoester => Phosphate + Alcohol + H+ in the cytosol. Orthophosphoric-monoester phosphohydrolase (alkaline optimum) (EC 3.1.3.1, 3.1.3.2), no gene assigned.
- 2 S-Adenosyl-L-methionine + S + Dethiobiotin => 2 L-Methionine + BIOT + 2 5'-Deoxyadenosine in the cytosol. Dethiobiotin:sulfur sulfurtransferase (EC 2.8.1.6), no gene assigned.
- S-Adenosyl-L-methionine + Dihydroflavodoxin + [Formate C-acetyltransferase]-glycine <=> L-Methionine + 5'-Deoxyadenosine + Flavodoxin semiquinone + [Formate C-acetyltransferase]-glycin-2-yl radical in the cytosol. Formate acetyltransferase-glycine (EC 1.97.1.4), no gene assigned.
- H2O + L-Methionine + trdox <=> trdrd + L-Methionine (S)-S-oxide in the cytosol. L-methionine:thioredoxin-disulfide S-oxidoreductase (EC 1.8.4.11, 1.8.4.13), no gene assigned.
- H2S2O3 + O-Acetyl-L-serine + trdrd => Acetate + Sulfite + L-Cysteine + trdox in the cytosol. cysteine synthase (Thiosulfate) (EC 4.2.99.8, 2.5.1.47, 2.5.1.49), no gene assigned.
- H2O + trdox + Peptide-L-methionine <=> trdrd + Peptide-L-methionine (S)-S-oxide in the cytosol. peptide-L-methionine:thioredoxin-disulfide S-oxidoreductase (EC 1.8.4.11), no gene assigned.
- Ribonucleoside triphosphate + trdrd => H2O + 2'-Deoxyribonucleoside triphosphate + trdox in the cytosol. 2'-Deoxyribonucleoside triphosphate:oxydized-thioredoxin (EC 1.17.4.2), no gene assigned.
- H2O + trdox + Peptide-L-methionine <=> trdrd + Peptide-L-methionine (R)-S-oxide in the cytosol. peptide-methionine:thioredoxin-disulfide S-oxidoreductase (EC 1.8.4.12), no gene assigned.
- 2 NADH + H+ + L-Histidine => H2O + 2 NAD + L-Histidinal in the cytosol. L-Histidinal:NAD+ oxidoreductase (EC 1.1.1.23), no gene assigned.
- 2 H2O + Lecithin => 2 Carboxylic acid + 2 H+ + Glycerophosphocholine in the cytosol. 2-Lysophosphatidylcholine acylhydrolase (EC 3.1.1.5), no gene assigned.
- H2O + Lecithin => Carboxylic acid + H+ + 2-Lysolecithin in the cytosol. Phosphatidylcholine 2-acylhydrolase (EC 3.1.1.4), no gene assigned.
- H2O + Lecithin => Carboxylic acid + H+ + 3-Lysolecithin in the cytosol. Phosphatidylcholine 1-acylhydrolase (EC 3.1.1.32), no gene assigned.
- H2O + 3-Lysolecithin => Carboxylic acid + H+ + Glycerophosphocholine in the cytosol. 2-Acyl-sn-glycero-3-phosphocholine acylhydrolase (EC 3.1.1.5), no gene assigned.
- O2 + (S)-2-Hydroxyacid => H2O2 + 2-Oxo acid in the cytosol. (S)-2-Hydroxy-acid:oxygen 2-oxidoreductase (EC 1.1.3.15), no gene assigned.
- NADH + NH3 + 2-Oxo acid => H2O + NAD + alpha-Amino acid in the cytosol. rxn05778 (EC 1.4.1.1, 1.4.1.2, 1.4.1.3, 1.4.1.4, 1.4.1.5, 1.4.1.7, 1.4.1.8, 1.4.1.9, 1.4.1.10, 1.4.1.12, 1.4.1.15, 1.4.1.19, 1.4.1.20), no gene assigned.
- NADPH + NH3 + 2-Oxo acid => H2O + NADP + alpha-Amino acid in the cytosol. rxn05779 (EC 1.4.1.1, 1.4.1.2, 1.4.1.3, 1.4.1.4, 1.4.1.5, 1.4.1.7, 1.4.1.8, 1.4.1.9, 1.4.1.10, 1.4.1.12, 1.4.1.15, 1.4.1.19, 1.4.1.20), no gene assigned.
- NADH + H+ + trans-2,3-Dehydroacyl-[acyl-carrier protein] => NAD + Acyl-[acyl-carrier protein] in the cytosol. acyl-[acyl-carrier-protein]:NAD+ oxidoreductase (EC 1.3.1.9), no gene assigned.
- H2O + O2 + H+ + RCH2NH2 => NH3 + H2O2 + RCHO in the cytosol. RCH2NH2:oxygen oxidoreductase(deaminating)(flavin-containing) (EC 1.4.3.4, 1.4.3.6, 1.4.3.21), no gene assigned.
- H2O + NAD + RCHO => NADH + Carboxylic acid + 2 H+ in the cytosol. Aldehyde:NAD+ oxidoreductase (EC 1.2.1.3), no gene assigned.
- NADH + H+ + Q => NAD + QH2 in the cytosol. NADH:ubiquinone oxidoreductase (EC 1.6.5.3), no gene assigned.
- 2 O2 + 2 3-Hydroxyanthranilate => 2 H2O2 + 2 H+ + Cinnavalininate in the cytosol. Hydorogen-peroxide:hydrogen-peroxide oxidoreductase (EC 1.11.1.6), no gene assigned.
- S-Adenosyl-L-methionine + DNA adenine => S-Adenosyl-homocysteine + H+ + DNA 6-methylaminopurine in the cytosol. rxn06285 (EC 2.1.1.72), no gene assigned.
- tRNA uridine => tRNA pseudouridine in the cytosol. tRNA-uridine uracilmutase (EC 5.4.99.12), no gene assigned.
- H2O + Plasmenylcholine => H+ + 1-Alkenylglycerophosphocholine + Alkanate in the cytosol. Plasmenylcholine 2-acylhydrolase (EC 3.1.1.4), no gene assigned.
- H2O + 1-Alkenylglycerophosphocholine => H+ + Glycerophosphocholine + Alkenate in the cytosol. 1-(1-Alkenyl)-sn-glycero-3-phosphocholine acylhydrolase (EC 3.1.1.5), no gene assigned.
- (R)-3-Hydroxyacyl-CoA <=> H2O + cis-2,3-Dehydroacyl-CoA in the cytosol. (3R)-3-Hydroxyacyl-CoA hydro-lyase (EC 4.2.1.17), no gene assigned.
- S-Adenosyl-L-methionine + Phospholipid olefinic fatty acid => S-Adenosyl-homocysteine + H+ + Phospholipid cyclopropane fatty acid in the cytosol. S-Adenosyl-L-methionine:unsaturated-phospholipid methyltransferase (EC 2.1.1.79), no gene assigned.
- H2O + ADP-D-ribosyl-[dinitrogen reductase] <=> ADP-D-ribose + [Dinitrogen reductase] in the cytosol. ADP-D-ribosyl-[dinitrogen reductase] ADPribosylhydrolase (EC 3.2.2.24), no gene assigned.
- 5-10-Methylenetetrahydrofolate + FADH2 + tRNA UpsiC => FAD + Tetrahydrofolate + tRNA TpsiC in the cytosol. 5,10-Methylenetetrahydrofolate:tRNA-UpsiC (EC 2.1.1.74), no gene assigned.
- Base Q + tRNA guanine => H+ + Guanine + tRNA queuine in the cytosol. tRNA-guanine:queuine tRNA-ribosyltransferase (EC 2.4.2.29), no gene assigned.
- H2O + Monoamide of a dicarboxylic acid => NH3 + Dicarboxylate in the cytosol. Monoamide of a dicarboxylic acid amidohydrolase (EC 3.5.1.3), no gene assigned.
- 2 H2 + Ferricytochrome c3 => 4 H+ + Ferrocytochrome c3 in the cytosol. Hydrogen:ferricytochrome-c3 oxidoreductase (EC 1.12.2.1), no gene assigned.
- UDP-glucose + (Glycerophosphate)n <=> UDP + alpha-D-Glucosylpoly(glycerol phosphate) in the cytosol. UDPglucose:poly(glycerol-phosphate) alpha-D-glucosyltransferase (EC 2.4.1.52), no gene assigned.
- H2O + S-(2-Hydroxyacyl)glutathione => GSH + 2-Hydroxy carboxylate in the cytosol. S-(2-Hydroxyacyl)glutathione hydrolase (EC 3.1.2.6), no gene assigned.
- 2 GSH + 2 H+ + Arsenate <=> H2O + Oxidized glutathione + Arsenite in the cytosol. arsenate reductase (EC 1.20.4.1), no gene assigned.
- H2O + N-Substituted aminoacyl-tRNA => H+ + tRNA + N-Substituted amino acid in the cytosol. Aminoacyl-tRNA aminoacylhydrolase (EC 3.1.1.29), no gene assigned.
- H2O + DGDG => Galactose + MGDG in the cytosol. Digalactosyl-diacylglycerol galactohydrolase (EC 3.2.1.22), no gene assigned.
- H2O + GM1 => Galactose + GM2 in the cytosol. D-Galactosyl-N-acetyl-D-galactosaminyl-(N-acetylneuraminyl)-D- (EC 3.2.1.23), no gene assigned.
- H2O + Cyanoglycoside => D-Glucose + Cyanohydrin in the cytosol. Cyanoglycoside glucohydrolase (EC 3.2.1.21), no gene assigned.
- cis-3-Chloro-2-propene-1-ol => 2 H+ + cis-3-Chloroallyl aldehyde in the cytosol. rxn06889 (EC 1.1.1.1), no gene assigned.
- H2O + Formyl-L-methionyl peptide <=> Formate + H+ + Methionyl peptide in the cytosol. Formyl-L-methionyl peptide amidohydrolase (EC 3.5.1.88), no gene assigned.
- 2 H+ + O2- + Reduced rubredoxin <=> H2O2 + Oxidized rubredoxin in the cytosol. rubredoxin:superoxide oxidoreductase (EC 1.15.1.2), no gene assigned.
- H2O + Amide => NH3 + Carboxylic acid in the cytosol. rxn07056 (EC 3.5.1.1, 3.5.1.2, 3.5.1.3, 3.5.1.4, 3.5.1.5, 3.5.1.6, 3.5.1.12, 3.5.1.19, 3.5.1.20, 3.5.1.29, 3.5.1.30, 3.5.1.35, 3.5.1.38, 3.5.1.42, 3.5.1.43, 3.5.1.44), no gene assigned.
- NH3 + Amide => H2O + H+ + Amidines in the cytosol. rxn07059 (EC 3.5.3.5, 3.5.3.6, 3.5.3.9, 3.5.3.12, 3.5.3.13), no gene assigned.
- H2O + 1-Phosphatidyl-1D-myo-inositol 3,4-bisphosphate => Phosphate + H+ + Phosphatidylinositol 4-phosphate in the cytosol. 1-Phosphatidyl-1D-myo-inositol 3,4-bisphosphate 3-phosphohydrolase (EC 3.1.3.64), no gene assigned.
- NADH + H+ + Chinone => NAD + Quinol in the cytosol. NADH:quinone oxidoreductase (EC 1.6.5.2), no gene assigned.
- 2 GTP <=> 2 PPi + cdiGMP in the cytosol. rxn07846 (EC 4.6.1.-), no gene assigned.
- H2O + cdiGMP <=> 5'-Phosphoguanylyl(3'->5')guanosine in the cytosol. cyclic bis(3->5')diguanylate 3-guanylylhydrolase (EC 3.1.4.52), no gene assigned.
- NADPH + H+ + 3-oxo-cis-dodec-5-enoyl-[acyl-carrier protein] => NADP + (R)-3-hydroxy-cis-dodec-5-enoyl-[acyl-carrier protein] in the cytosol. 3-oxoacyl-[acyl-carrier-protein] reductase (n-C12:1) (EC 1.1.1.100), no gene assigned.
- NADPH + H+ + 3-oxo-cis-myristol-7-eoyl-[acyl-carrier protein] => NADP + (R)-3-hydroxy-cis-myristol-7-eoyl-[acyl-carrier protein] in the cytosol. 3-oxoacyl-[acyl-carrier-protein] reductase (n-C14:1) (EC 1.1.1.100), no gene assigned.
- NADPH + H+ + 3-oxo-cis-palm-9-eoyl-[acyl-carrier protein] => NADP + (R)-3-hydroxy-cis-palm-9-eoyl-[acyl-carrier protein] in the cytosol. 3-oxoacyl-[acyl-carrier-protein] reductase (n-C16:1) (EC 1.1.1.100), no gene assigned.
- NADPH + H+ + 3-Oxooctadecanoyl-[acyl-carrier protein] => NADP + R-3-Hydroxyoctadecanoyl-acyl-carrierprotein- in the cytosol. 3-oxoacyl-[acyl-carrier-protein] reductase (n-C18:0) (EC 1.1.1.100), no gene assigned.
- NADPH + H+ + 3-oxo-cis-vacc-11-enoyl-[acyl-carrier protein] => NADP + (R)-3-hydroxy-cis-vacc-11-enoyl-[acyl-carrier protein] in the cytosol. 3-oxoacyl-[acyl-carrier-protein] reductase (n-C18:1) (EC 1.1.1.100), no gene assigned.
- NADPH + H+ + Acetoacetyl-ACP => NADP + (R)-3-Hydroxyacyl-[acyl-carrier protein] in the cytosol. 3-oxoacyl-[acyl-carrier-protein] reductase (n-C4:0) (EC 1.1.1.100), no gene assigned.
- H2O + NAD + AIR => NADH + 2 Formate + 4 H+ + 4-Amino-5-phosphomethyl-2-methylpyrimidine in the cytosol. 4-amino-2-methyl-5-phosphomethylpyrimidine synthetase, no gene assigned.
- S-Adenosyl-L-methionine + S + Dethiobiotin => L-Methionine + H+ + BIOT + 5'-Deoxyadenosine in the cytosol. Biotin synthase (EC 2.8.1.6), no gene assigned.
- 2 S-Adenosyl-L-methionine + phosphatidylethanolamine dihexadec-9enoyl => 2 S-Adenosyl-homocysteine + 3 H+ + cyclopropane phosphatidylethanolamine dihexadec-9,10-cyclo-anoyl in the cytosol. cyclopropane fatty acid synthase (Phosphatidylethanolamine, n-C16:0) (EC 2.1.1.79), no gene assigned.
- 2 S-Adenosyl-L-methionine + phosphatidylethanolamine dioctadec-11-enoyl => 2 S-Adenosyl-homocysteine + 3 H+ + cyclopropane phosphatidylethanolamine dioctadec-11,12-cyclo-anoyl in the cytosol. cyclopropane fatty acid synthase (Phosphatidylethanolamine, n-C18:0) (EC 2.1.1.79), no gene assigned.
- NADH + H+ + trans-3-cis-5-dodecenoyl-[acyl-carrier protein] => NAD + cis-dodec-5-enoyl-[acyl-carrier protein] in the cytosol. enoyl-[acyl-carrier-protein] reductase (NADH) (n-C12:1) (EC 1.3.1.9), no gene assigned.
- NADH + H+ + trans-3-cis-7-myristoleoyl-[acyl-carrier protein] => NAD + Tetradecenoyl-ACP in the cytosol. enoyl-[acyl-carrier-protein] reductase (NADH) (n-C14:1) (EC 1.3.1.9), no gene assigned.
- NADH + H+ + trans-3-cis-9-palmitoleoyl-[acyl-carrier protein] => NAD + Hexadecenoyl-ACP in the cytosol. enoyl-[acyl-carrier-protein] reductase (NADH) (n-C16:1) (EC 1.3.1.9), no gene assigned.
- NADH + H+ + trans-octadec-2-enoyl-[acyl-carrier protein] => NAD + Octadecanoyl-ACP in the cytosol. enoyl-[acyl-carrier-protein] reductase (NADH) (n-C18:0) (EC 1.3.1.9), no gene assigned.
- NADH + H+ + trans-3-cis-11-vacceoyl-[acyl-carrier protein] => NAD + Octadecenoyl-ACP in the cytosol. enoyl-[acyl-carrier-protein] reductase (NADH) (n-C18:1) (EC 1.3.1.9), no gene assigned.
- H2O + (2E)-Octadecenoyl-CoA => (S)-3-Hydroxyoctadecanoyl-CoA in the cytosol. 3-hydroxyacyl-CoA dehydratase (3-hydroxyoctadecanoyl-CoA) (EC 4.2.1.17), no gene assigned.
- NAD + (S)-3-Hydroxyoctadecanoyl-CoA <=> NADH + H+ + 3-Oxostearoyl-CoA in the cytosol. 3-hydroxyacyl-CoA dehydrogenase (3-oxooctadecanoyl-CoA) (EC 1.1.1.35), no gene assigned.
- H2O + Glycerophosphoserine => L-Serine + Glycerol-3-phosphate in the cytosol. Glycerophosphodiester phosphodiesterase (Glycerophosphoserine) (EC 3.1.4.46), no gene assigned.
- ATP + L-Lysine + H+ + tRNA(Lys) => PPi + AMP + L-Lysine-tRNA (Lys) in the cytosol. Lysyl-tRNA synthetase (EC 6.1.1.6), no gene assigned.
- H2O + two disacharide linked murein units, pentapeptide crosslinked tetrapeptide (A2pm->D-ala) (middle of chain) <=> Ala-Ala + two disacharide linked murein units, tripeptide crosslinked tetrapeptide (A2pm->D-ala) (middle of chain) in the cytosol. murein L,D-carboxypeptidase (murein5px4p) (periplasm) (EC 3.4.17.13), no gene assigned.
- H2O + two linked disacharide pentapeptide murein units (uncrosslinked, middle of chain) <=> Ala-Ala + two linked disacharide pentapeptide and tripeptide murein units (uncrosslinked, middle of chain) in the cytosol. murein L,D-carboxypeptidase (murein5p5p) (periplasm) (EC 3.4.17.13), no gene assigned.
- H2O + dIMP => Phosphate + H+ + Deoxyinosine in the cytosol. 5'-nucleotidase (dIMP) (EC 3.1.3.5), no gene assigned.
- H2O + GTP => H+ + Guanosine + Triphosphate in the cytosol. Nucleoside triphosphate tripolyhydrolase (EC 3.1.5.1), no gene assigned.
- H2O + phosphatidylethanolamine didodecanoyl => H+ + ddca + 2-Acyl-sn-glycero-3-phosphoethanolamine dodecanoyl in the cytosol. Phospholipase A1 (phosphatidylethanolamine, n-C12:0) (periplasm) (EC 3.1.1.32), no gene assigned.
- H2O + 2-Acyl-sn-glycero-3-phosphoethanolamine dodecanoyl => H+ + Glycerophosphoethanolamine + ddca in the cytosol. Lysophospholipase L2 (2-acylglycerophosphoethanolamine, n-C12:0) (EC 3.1.1.5), no gene assigned.
- H2O + phosphatidylethanolamine ditetradecanoyl => H+ + Myristic acid + 2-Acyl-sn-glycero-3-phosphoethanolamine tetradecanoyl in the cytosol. Phospholipase A1 (phosphatidylethanolamine, n-C14:0) (periplasm) (EC 3.1.1.32), no gene assigned.
- H2O + 2-Acyl-sn-glycero-3-phosphoethanolamine tetradecanoyl => H+ + Glycerophosphoethanolamine + Myristic acid in the cytosol. Lysophospholipase L2 (2-acylglycerophosphoethanolamine, n-C14:0) (EC 3.1.1.5), no gene assigned.
- H2O + phosphatidylethanolamine ditetradec-7-enoyl => H+ + tetradecenoate + 2-Acyl-sn-glycero-3-phosphoethanolamine tetradec-7-enoyl in the cytosol. Phospholipase A1 (phosphatidylethanolamine, n-C14:1) (periplasm) (EC 3.1.1.32), no gene assigned.
- H2O + 2-Acyl-sn-glycero-3-phosphoethanolamine tetradec-7-enoyl => H+ + Glycerophosphoethanolamine + tetradecenoate in the cytosol. Lysophospholipase L2 (2-acylglycerophosphoethanolamine, n-C14:1) (EC 3.1.1.5), no gene assigned.
- H2O + phosphatidylethanolamine dihexadecanoyl => H+ + Palmitate + 2-Acyl-sn-glycero-3-phosphoethanolamine (n-C16:0) in the cytosol. Phospholipase A1 (phosphatidylethanolamine, n-C16:0) (periplasm) (EC 3.1.1.32), no gene assigned.
- H2O + 2-Acyl-sn-glycero-3-phosphoethanolamine (n-C16:0) => H+ + Palmitate + Glycerophosphoethanolamine in the cytosol. Lysophospholipase L2 (2-acylglycerophosphoethanolamine, n-C16:0) (EC 3.1.1.5), no gene assigned.
- H2O + phosphatidylethanolamine dihexadec-9enoyl => H+ + hexadecenoate + 2-Acyl-sn-glycero-3-phosphoethanolamine hexadec-9-enoyl in the cytosol. Phospholipase A1 (phosphatidylethanolamine, n-C16:1) (periplasm) (EC 3.1.1.32), no gene assigned.
- H2O + 2-Acyl-sn-glycero-3-phosphoethanolamine hexadec-9-enoyl => H+ + Glycerophosphoethanolamine + hexadecenoate in the cytosol. Lysophospholipase L2 (2-acylglycerophosphoethanolamine, n-C16:1) (EC 3.1.1.5), no gene assigned.
- H2O + phosphatidylethanolamine dioctadecanoyl => H+ + ocdca + 2-Acyl-sn-glycero-3-phosphoethanolamine (n-C18:0) in the cytosol. Phospholipase A1 (phosphatidylethanolamine, n-C18:0) (periplasm) (EC 3.1.1.32), no gene assigned.
- H2O + 2-Acyl-sn-glycero-3-phosphoethanolamine (n-C18:0) => H+ + Glycerophosphoethanolamine + ocdca in the cytosol. Lysophospholipase L2 (2-acylglycerophosphoethanolamine, n-C18:0) (EC 3.1.1.5), no gene assigned.
- H2O + phosphatidylethanolamine dioctadec-11-enoyl => H+ + octadecenoate + 2-Acyl-sn-glycero-3-phosphoethanolamine octadec-11-enoyl in the cytosol. Phospholipase A1 (phosphatidylethanolamine, n-C18:1) (periplasm) (EC 3.1.1.32), no gene assigned.
- H2O + 2-Acyl-sn-glycero-3-phosphoethanolamine octadec-11-enoyl => H+ + Glycerophosphoethanolamine + octadecenoate in the cytosol. Lysophospholipase L2 (2-acylglycerophosphoethanolamine, n-C18:1) (EC 3.1.1.5), no gene assigned.
- H2O + phosphatidylethanolamine didodecanoyl => H+ + ddca + 1-Acyl-sn-glycero-3-phosphoethanolamine dodecanoyl in the cytosol. Phospholipase A2 (phosphatidylethanolamine, n-C12:0) (periplasm) (EC 3.1.1.4), no gene assigned.
- H2O + 1-Acyl-sn-glycero-3-phosphoethanolamine dodecanoyl => H+ + Glycerophosphoethanolamine + ddca in the cytosol. Lysophospholipase L1 (2-acylglycerophosphoethanolamine, n-C12:0) (periplasm) (EC 3.1.1.5), no gene assigned.
- H2O + phosphatidylethanolamine ditetradecanoyl => H+ + Myristic acid + 1-Acyl-sn-glycero-3-phosphoethanolamine tetradecanoyl in the cytosol. Phospholipase A2 (phosphatidylethanolamine, n-C14:0) (periplasm) (EC 3.1.1.4), no gene assigned.
- H2O + 1-Acyl-sn-glycero-3-phosphoethanolamine tetradecanoyl => H+ + Glycerophosphoethanolamine + Myristic acid in the cytosol. Lysophospholipase L1 (2-acylglycerophosphoethanolamine, n-C14:0) (periplasm) (EC 3.1.1.5), no gene assigned.
- H2O + phosphatidylethanolamine ditetradec-7-enoyl => H+ + tetradecenoate + 1-Acyl-sn-glycero-3-phosphoethanolamine tetradec-7-enoyl in the cytosol. Phospholipase A2 (phosphatidylethanolamine, n-C14:1) (periplasm) (EC 3.1.1.4), no gene assigned.
- H2O + 1-Acyl-sn-glycero-3-phosphoethanolamine tetradec-7-enoyl => H+ + Glycerophosphoethanolamine + tetradecenoate in the cytosol. Lysophospholipase L1 (2-acylglycerophosphoethanolamine, n-C14:1) (periplasm) (EC 3.1.1.5), no gene assigned.
- H2O + phosphatidylethanolamine dihexadecanoyl => H+ + Palmitate + 1-Acyl-sn-glycero-3-phosphoethanolamine hexadecanoyl in the cytosol. Phospholipase A2 (phosphatidylethanolamine, n-C16:0) (periplasm) (EC 3.1.1.4), no gene assigned.
- H2O + 1-Acyl-sn-glycero-3-phosphoethanolamine hexadecanoyl => H+ + Palmitate + Glycerophosphoethanolamine in the cytosol. Lysophospholipase L1 (2-acylglycerophosphoethanolamine, n-C16:0) (periplasm) (EC 3.1.1.5), no gene assigned.
- H2O + phosphatidylethanolamine dihexadec-9enoyl => H+ + hexadecenoate + 1-Acyl-sn-glycero-3-phosphoethanolamine hexadec-9-enoyl in the cytosol. Phospholipase A2 (phosphatidylethanolamine, n-C16:1) (periplasm) (EC 3.1.1.4), no gene assigned.
- H2O + 1-Acyl-sn-glycero-3-phosphoethanolamine hexadec-9-enoyl => H+ + Glycerophosphoethanolamine + hexadecenoate in the cytosol. Lysophospholipase L1 (2-acylglycerophosphoethanolamine, n-C16:1) (periplasm) (EC 3.1.1.5), no gene assigned.
- H2O + phosphatidylethanolamine dioctadec-11-enoyl => H+ + L-2-Lysophosphatidylethanolamine + octadecenoate in the cytosol. Phospholipase A2 (phosphatidylethanolamine, n-C18:1) (periplasm) (EC 3.1.1.4), no gene assigned.
- ATP + Phosphate + H+ <=> ADP + PPi in the cytosol. polyphosphate kinase (EC 2.7.4.1), no gene assigned.
- H2O + UDP-N-acetylglucosamine => UMP + N-Acetyl-D-glucosamine1-phosphate in the cytosol. UDP-N-acetyl-D-glucosamine pyrophosphohydrolase (periplasm) (EC 3.6.1.45), no gene assigned.
- ATP + N-Acetyl-D-glucosamine <=> ADP + N-Acetyl-D-glucosamine1-phosphate in the cytosol. ATP:N-acetyl-D-glucosamine 1-phosphotransferase (EC 2.7.1.162), no gene assigned.
- H2O + UDP-galactose => UMP + D-Galactose 1-phosphate in the cytosol. UDPgalactose pyrophosphohydrolase (EC 3.6.1.45), no gene assigned.
- H2O + UDPglucuronate => UMP + D-Glucuronate 1-phosphate in the cytosol. UDP-D-glucuronate pyrophosphohydrolase (periplasm) (EC 3.6.1.45), no gene assigned.
- NADH + H+ + L-Sorbose => NAD + D-Gulitol in the cytosol. L-sorbitol dehydrogenase (L-sorbose-producing) (EC 1.1.1.14), no gene assigned.
- NADH + L-Glutamyl 5-phosphate <=> NAD + Phosphate + L-Glutamate5-semialdehyde in the cytosol. glutamate-5-semialdehyde dehydrogenase (EC 1.2.1.41), no gene assigned.
- NADH + H+ + 3-Oxohexacosyl-CoA => NAD + (S)-3-Hydroxyhexacosyl-CoA in the cytosol. 3-hydroxyacyl-CoA dehydrogenase (3-oxohexacosyl-CoA), peroxisomal (EC 1.1.1.35), no gene assigned.
- H2O + trans-Hexacos-2-enoyl-CoA <=> (S)-3-Hydroxyhexacosyl-CoA in the cytosol. 3-hydroxyacyl-CoA dehydratase (3-hydroxyhexacosyl-CoA), peroxisomal (EC 4.2.1.17), no gene assigned.
- GDP-mannose + Man-beta1->4GlcNAc-beta1->4GlcNAc-PP-Dol <=> GDP + alpha-D-mannosyl-beta-D-mannosyl-diacylchitobiosyldiphosphodolichol in the cytosol. Glycolipid 1,3-alpha-D-mannosyltransferase, Golgi apparatus (EC 2.4.1.132), no gene assigned.
- S + Dethiobiotin => 2 H+ + BIOT in the cytosol. biotin synthase (EC 2.8.1.6), no gene assigned.
- S-Adenosyl-L-methionine + Cytosine => S-Adenosyl-homocysteine + H+ + 5-Methylcytosine in the cytosol. cytosine 5-methyltransferase (EC 2.1.1.37), no gene assigned.
- 2,3-Dihydroxy-3-methylvalerate => H2O + (R)-2-Oxo-3-methylpentanoate in the cytosol. dihydroxy-acid dehydratase (2,3-dihydroxy-3-methylpentanoate) (EC 4.2.1.9), no gene assigned.
- 2 H2O + Arabinan <=> 3 L-Arabinose in the cytosol. alpha-N-arabinofuranosidase (EC 3.2.1.55), no gene assigned.
- NAD + GTP => NADP + GDP in the cytosol. NAD kinase (GTP) (EC 2.7.1.23), no gene assigned.
- NAD + dGTP => NADP + dGDP in the cytosol. NAD kinase (dGTP) (EC 2.7.1.23), no gene assigned.
- NAD + TTP => NADP + dTDP in the cytosol. NAD kinase (dTTP) (EC 2.7.1.23), no gene assigned.
- 3 H2O + 2,3-diketo5-methylthio-1-phosphopentane => Phosphate + Formate + 7 H+ + 4-methylthio 2-oxobutyrate in the cytosol. 2,3-diketo-5-methylthio-1-phosphopentane degradation reaction, no gene assigned.
- H2O + Phosphatidylglycerophosphate => Phosphate + H+ + Phospatidylglycerol (Ecoli) in the cytosol. Phosphatidylglycerol phosphate phosphatase (Ecoli) (EC 3.1.3.27), no gene assigned.
- 45 CDPglycerol + N-Acetyl-beta-D-mannosaminyl-1,4-N-acetyl-D- glucosaminyldiphosphoundecaprenol => 45 CMP + Prenol-45n teichoic acid in the cytosol. CDP-glycerol:poly(glycerophosphate) glycerophosphotransferase (EC 2.7.8.12), no gene assigned.
- 45 UDP-glucose + Prenol-45n teichoic acid => 45 UDP + Prenol-45n teichoic acid-glucose substituted in the cytosol. Poly(glycerol-phosphate) alpha-glucosyltransferase (EC 2.4.1.52), no gene assigned.
- 24 CDPglycerol + Diglucosyl-1,2 dipalmitoylglycerol => 24 CMP + Palmitoyllipoteichoic acid (n=24), linked, unsubstituted in the cytosol. palmitoyl-lipoteichoic acid synthesis (n=24), linked, unsubstituted (EC 2.7.8.12), no gene assigned.
- 24 UDP-glucose + Palmitoyllipoteichoic acid (n=24), linked, unsubstituted => 24 UDP + Palmitoyllipoteichoic acid (n=24), linked, glucose substituted in the cytosol. palmitoyl-lipoteichoic acid synthesis (n=24), linked, glucose substituted (EC 2.4.1.52), no gene assigned.
- 24 CDPglycerol + Diglucosyl-1,2 dimyristoylglycerol => 24 CMP + Myristoyllipoteichoic acid (n=24), linked, unsubstituted in the cytosol. myristoyl-lipoteichoic acid synthesis (n=24), linked, unsubstituted (EC 2.7.8.12), no gene assigned.
- 24 UDP-glucose + Myristoyllipoteichoic acid (n=24), linked, unsubstituted => 24 UDP + Myristoyllipoteichoic acid (n=24), linked, glucose substituted in the cytosol. myristoyl-lipoteichoic acid synthesis (n=24), linked, glucose substituted (EC 2.4.1.52), no gene assigned.
- 24 CDPglycerol + Diglucosyl-1,2 distearoylglycerol => 24 CMP + Stearoyllipoteichoic acid (n=24), linked, unsubstituted in the cytosol. stearoyl-lipoteichoic acid synthesis (n=24), linked, unsubstituted (EC 2.7.8.12), no gene assigned.
- 24 UDP-glucose + Stearoyllipoteichoic acid (n=24), linked, unsubstituted => 24 UDP + Stearoyllipoteichoic acid (n=24), linked, glucose substituted in the cytosol. stearoyl-lipoteichoic acid synthesis (n=24), linked, glucose substituted (EC 2.4.1.52), no gene assigned.
- 24 CDPglycerol + Diglucosyl-1,2 diisoheptadecanoylglycerol => 24 CMP + Isoheptadecanoyllipoteichoic acid (n=24), linked, unsubstituted in the cytosol. isoheptadecanoyl-lipoteichoic acid synthesis (n=24), linked, unsubstituted (EC 2.7.8.12), no gene assigned.
- 24 UDP-glucose + Isoheptadecanoyllipoteichoic acid (n=24), linked, unsubstituted => 24 UDP + Isoheptadecanoyllipoteichoic acid (n=24), linked, glucose substituted in the cytosol. isoheptadecanoyl-lipoteichoic acid synthesis (n=24), linked, glucose substituted (EC 2.4.1.52), no gene assigned.
- 24 CDPglycerol + Diglucosyl-1,2 dianteisoheptadecanoylglycerol => 24 CMP + Anteisoheptadecanoyllipoteichoic acid (n=24), linked, unsubstituted in the cytosol. anteisoheptadecanoyl-lipoteichoic acid synthesis (n=24), linked, unsubstituted (EC 2.7.8.12), no gene assigned.
- 24 UDP-glucose + Anteisoheptadecanoyllipoteichoic acid (n=24), linked, unsubstituted => 24 UDP + Anteisoheptadecanoyllipoteichoic acid (n=24), linked, glucose substituted in the cytosol. anteisoheptadecanoyl-lipoteichoic acid synthesis (n=24), linked, glucose substituted (EC 2.4.1.52), no gene assigned.
- 24 CDPglycerol + Diglucosyl-1,2 diisotetradecanoylglycerol => 24 CMP + Isotetradecanoyllipoteichoic acid (n=24), linked, unsubstituted in the cytosol. isotetradecanoyl-lipoteichoic acid synthesis (n=24), linked, unsubstituted (EC 2.7.8.12), no gene assigned.
- 24 UDP-glucose + Isotetradecanoyllipoteichoic acid (n=24), linked, unsubstituted => 24 UDP + Isotetradecanoyllipoteichoic acid (n=24), linked, glucose substituted in the cytosol. isotetradecanoyl-lipoteichoic acid synthesis (n=24), linked, glucose substituted (EC 2.4.1.52), no gene assigned.
- 24 CDPglycerol + Diglucosyl-1,2 diisopentadecanoylglycerol => 24 CMP + Isopentadecanoyllipoteichoic acid (n=24), linked, unsubstituted in the cytosol. isopentadecanoyl-lipoteichoic acid synthesis (n=24), linked, unsubstituted (EC 2.7.8.12), no gene assigned.
- 24 UDP-glucose + Isopentadecanoyllipoteichoic acid (n=24), linked, unsubstituted => 24 UDP + Isopentadecanoyllipoteichoic acid (n=24), linked, glucose substituted in the cytosol. isopentadecanoyl-lipoteichoic acid synthesis (n=24), linked, glucose substituted (EC 2.4.1.52), no gene assigned.
- 24 CDPglycerol + Diglucosyl-1,2 dianteisopentadecanoylglycerol => 24 CMP + Anteisopentadecanoyllipoteichoic acid (n=24), linked, unsubstituted in the cytosol. anteisopentadecanoyl-lipoteichoic acid synthesis (n=24), linked, unsubstituted (EC 2.7.8.12), no gene assigned.
- 24 UDP-glucose + Anteisopentadecanoyllipoteichoic acid (n=24), linked, unsubstituted => 24 UDP + Anteisopentadecanoyllipoteichoic acid (n=24), linked, glucose substituted in the cytosol. anteisopentadecanoyl-lipoteichoic acid synthesis (n=24), linked, glucose substituted (EC 2.4.1.52), no gene assigned.
- 24 CDPglycerol + Diglucosyl-1,2 diisohexadecanoylglycerol => 24 CMP + Isohexadecanoyllipoteichoic acid (n=24), linked, unsubstituted in the cytosol. isohexadecanoyl-lipoteichoic acid synthesis (n=24), linked, unsubstituted (EC 2.7.8.12), no gene assigned.
- 24 UDP-glucose + Isohexadecanoyllipoteichoic acid (n=24), linked, unsubstituted => 24 UDP + Isohexadecanoyllipoteichoic acid (n=24), linked, glucose substituted in the cytosol. isohexadecanoyl-lipoteichoic acid synthesis (n=24), linked, glucose substituted (EC 2.4.1.52), no gene assigned.
- S-Adenosyl-L-methionine + tRNA guanine => S-Adenosyl-homocysteine + H+ + tRNA containing N1-methylguanine in the cytosol. S-Adenosyl-L-methionine:tRNA (guanine-N1-)-methyltransferase (EC 2.1.1.31), no gene assigned.
- H2O + Plasmenylcholine => Carboxylic acid + H+ + 1-Alkenylglycerophosphocholine in the cytosol. Plasmenylcholine 2-acylhydrolase (EC 3.1.1.4), no gene assigned.
- Fe2+ + Protoporphyrin <=> Heme + 2 H+ in the cytosol. ferrochelatase, no gene assigned.
- H+ + cis,cis-Muconate <=> mucolactone in the cytosol. muconate cycloisomerase (EC 5.5.1.1), no gene assigned.
- S-Adenosyl-L-methionine + Putrescine => CO2 + 5-Methylthioadenosine + Spermidine in the cytosol. Spermidine synthase, no gene assigned.
- H2O + Crotonyl-CoA <=> 3-Hydroxybutyryl-CoA in the cytosol. 3-Hydroxybutyryl-CoA-hydratase, no gene assigned.
- NAD + 3-Hydroxybutyryl-CoA <=> NADH + H+ + Acetoacetyl-CoA in the cytosol. 3-Hydroxybutyryl-CoA-reductase, no gene assigned.
- L-Proline + Ubiquinone-8 => H+ + 1-Pyrroline-5-carboxylate + Ubiquinol-8 in the cytosol. proline oxidase (EC 1.5.1.2), no gene assigned.
- 2 Undecaprenyl-diphospho-N-acetylmuramoyl--N-acetylglucosamine-L-ala-D-glu-meso-2-6-diaminopimeloyl-D-ala-D-ala => 2 H+ + 2 Bactoprenyl diphosphate + two linked disacharide pentapeptide murein units (uncrosslinked, middle of chain) in the cytosol. Peptidoglycan subunit synthesis, no gene assigned.
- ATP + tRNA uridine + C15812 <=> PPi + AMP + C15811 + tRNA containing s2U in the cytosol. [enzyme]-S-sulfanylcysteine:tRNA-uridine sulfurtransferase(ATP-hydrolysing) (EC 2.8.1.4), no gene assigned.
- 2 H+ + 2 Cytochrome c2+ + Nitrate => H2O + Nitrite + 2 Cytochrome c3+ in the cytosol. Nitrite:(acceptor) oxidoreductase (EC 1.7.99.4), no gene assigned.
- ATP + Protein tyrosine => ADP + Protein tyrosine phosphate in the cytosol. ATP:[protein]-L-tyrosine O-phosphotransferase (receptor-type) (EC 2.7.10.1, 2.7.10.2, 2.7.12.1, 2.7.12.2), no gene assigned.
- H2O + Protein tyrosine phosphate => Phosphate + H+ + Protein tyrosine in the cytosol. Protein-tyrosine-phosphate phosphohydrolase (EC 3.1.3.48), no gene assigned.